Pyruvate metabolism in Agathobacter rectalis DSM 17629
Subsystem of 657318.4 (emmamglass/PATHGENN), a genome-scale metabolic model of Agathobacter rectalis DSM 17629. It holds 9 reactions and 17 genes.
The model file names no subsystems; reactions are grouped by the subsystem or pathway that their identifiers have in BiGG, VMH, KEGG or MetaCyc, so a group may be only a fragment of its pathway.
The model names genes by KEGG entries, such as ere:EUBREC_1630. These are probably homologs, not this organism's own genes.

1. Oxaloacetate Carboxy-Lyase (Pyruvate-Forming), EC 1.1.1.38, 1.1.1.40, 4.1.1.112
   Oxaloacetate + H+ => CO2 + Pyruvate  (cytosol)
   Genes: ere:EUBREC_1630

2. D-Lactate Dehydrogenase, EC 1.1.1.28
   NAD + D-Lactate <=> NADH + Pyruvate + H+  (cytosol)
   Genes: cac:CA_C1543

3. Pyruvate Formate Lyase, EC 2.3.1.54
   CoA + Pyruvate <=> Acetyl-CoA + Formate  (cytosol)
   Genes: ert:EUR_01190

4. Ppdk, EC 2.7.9.1
   ATP + Phosphate + Pyruvate => PPi + AMP + Phosphoenolpyruvate + 2 H+  (cytosol)
   Genes: ere:EUBREC_1857

5. NTP:pyruvate O2-phosphotransferase, EC 2.7.1.40
   NTP + Pyruvate <=> NDP + Phosphoenolpyruvate + H+  (cytosol)
   Genes: ere:EUBREC_3176

6. 'malic' enzyme, EC 1.1.1.38, 1.1.1.39
   NAD + L-Malate <=> NADH + CO2 + Pyruvate  (cytosol)
   Genes: ert:EUR_09780

7. (R)-S-Lactoylglutathione methylglyoxal-lyase (isomerizing), EC 4.4.1.5
   (R)-S-Lactoylglutathione <=> GSH + 2-Oxopropanal  (cytosol)
   Genes: ert:EUR_10420 or efc:EFAU004_01644 or bsol:FSW04_24995 or dpm:FNV33_03120 or mhw:ACT01_03030

8. Glyoxalase Ii, EC 3.1.2.6
   H2O + (R)-S-Lactoylglutathione <=> D-Lactate + GSH + H+  (cytosol)
   Genes: dbr:Deba_0965 or haxi:HAALTHF_35130n or fgo:C4N16_06070 or ere:EUBREC_2930 or paej:H70737_11670

9. Acylphosphatase, EC 3.6.1.7
   H2O + Acetylphosphate => Phosphate + Acetate + H+  (cytosol)
   Genes: ert:EUR_31040

Genes: ere:EUBREC_1630, ert:EUR_10420, efc:EFAU004_01644, bsol:FSW04_24995, dpm:FNV33_03120, mhw:ACT01_03030, dbr:Deba_0965, haxi:HAALTHF_35130n, fgo:C4N16_06070, ere:EUBREC_2930, paej:H70737_11670, cac:CA_C1543, ert:EUR_01190, ere:EUBREC_1857, ert:EUR_09780, ere:EUBREC_3176, ert:EUR_31040